One subsystem of 1392476.3 (emmamglass/PATHGENN), a genome-scale metabolic model of Staphylococcus aureus subsp. aureus 6850: 6 reactions and 7 genes.
The model file names no subsystems; reactions are grouped by the subsystem or pathway that their identifiers have in BiGG, VMH, KEGG or MetaCyc, so a group may be only a fragment of its pathway.
Identifiers like suz:MS7_2602 are KEGG genes, often of other species, which seem to stand in for this genome's matching genes.

1. L-Aspartate 1-Carboxy-Lyase (Beta-Alanine-Forming), EC 4.1.1.11, 4.1.1.15
   L-Aspartate + H+ => beta-Alanine + CO2  (cytosol)
   Genes: suz:MS7_2602

2. 3-aminopropanal:NAD+ oxidoreductase, EC 1.2.1.-, 1.2.1.19, 1.2.1.3
   3-Aminopropanal + H2O + NAD <=> NADH + 2 H+ + beta-Alanine  (cytosol)
   Genes: sue:SAOV_0114 or sue:SAOV_2023 or saue:RSAU_001960

3. Pantoate:Beta-Alanine Ligase (Amp-Forming), EC 6.3.2.1
   ATP + beta-Alanine + Pantoate => PAN + PPi + AMP + 2 H+  (cytosol)
   Genes: suu:M013TW_2575

4. 3-Aminopropanoate:2-oxoglutarate aminotransferase, EC 2.6.1.19, 2.6.1.55
   2-Oxoglutarate + beta-Alanine <=> L-Glutamate + 3-Oxopropanoate  (cytosol)
   Genes: suu:M013TW_2582

5. 3-Oxopropanoate:NADP+ oxidoreductase, EC 1.2.1.15
   H2O + NADP + 3-Oxopropanoate => NADPH + 2 H+ + Malonate  (cytosol)

6. 3-Hydroxypropionyl-CoA hydro-lyase, EC 4.2.1.116, 4.2.1.17
   3-Hydroxypropanoyl-CoA <=> H2O + Acrylyl-CoA  (cytosol)
   Genes: dex:HWD60_13890

Subsystem: beta-Alanine metabolism